Cardiolipin Biosynthesis CL(22:5(4Z,7Z,10Z,13Z,16Z)/18:1(9Z)/22:6(4Z,7Z,10Z,13Z,16Z,19Z)/22:6(4Z,7Z,10Z,13Z,16Z,19Z)) (SMP0029933, PW030810)

Organism: Homo sapiens
Category: Metabolic

Description:
Cardiolipin (CL) is an important component of the inner mitochondrial membrane where it constitutes about 20% of the total lipid composition. It is essential for the optimal function of numerous enzymes that are involved in mitochondrial energy metabolism. (Wikipedia) Cardiolipin biosynthesis occurs mainly in the mitochondria, but there also exists an alternative synthesis route for CDP-diacylglycerol that takes place in the endoplasmic reticulum. This second route may supplement this pathway. All membrane-localized enzymes are coloured dark green in the image. First, dihydroxyacetone phosphate (or glycerone phosphate) from glycolysis is used by the cytosolic enzyme glycerol-3-phosphate dehydrogenase [NAD(+)] to synthesize sn-glycerol 3-phosphate. Second, the mitochondrial outer membrane enzyme glycerol-3-phosphate acyltransferase esterifies an acyl-group to the sn-1 position of sn-glycerol 3-phosphate to form 1-acyl-sn-glycerol 3-phosphate (lysophosphatidic acid or LPA). Third, the enzyme 1-acyl-sn-glycerol-3-phosphate acyltransferase converts LPA into phosphatidic acid (PA or 1,2-diacyl-sn-glycerol 3-phosphate) by esterifying an acyl-group to the sn-2 position of the glycerol backbone. PA is then transferred to the inner mitochondrial membrane to continue cardiolipin synthesis. Fourth, magnesium-dependent phosphatidate cytidylyltransferase catalyzes the conversion of PA into CDP-diacylglycerol. Fifth, CDP-diacylglycerol--glycerol-3-phosphate 3-phosphatidyltransferase synthesizes phosphatidylglycerophosphate (PGP). Sixth, phosphatidylglycerophosphatase and protein-tyrosine phosphatase dephosphorylates PGP to form phosphatidylglycerol (PG). Last, cardiolipin synthase catalyzes the synthesis of cardiolipin by transferring a phosphatidyl group from a second CDP-diacylglycerol to PG. It requires a divalent metal cation cofactor.

Proteins:
Phosphatidate cytidylyltransferase 2 (CDS2, O95674); Cardiolipin synthase (CRLS1, Q9UJA2); CDP-diacylglycerol--glycerol-3-phosphate 3-phosphatidyltransferase, mitochondrial (PGS1, Q32NB8); Glycerol-3-phosphate acyltransferase 1, mitochondrial (GPAM, Q9HCL2); Glycerol-3-phosphate dehydrogenase [NAD(+)], cytoplasmic (GPD1, P21695); Phosphatidylglycerophosphatase and protein-tyrosine phosphatase 1 (PTPMT1, Q8WUK0); 1-acyl-sn-glycerol-3-phosphate acyltransferase epsilon (AGPAT5, Q9NUQ2)

Metabolites:
CDP-DG(22:5(4Z,7Z,10Z,13Z,16Z)/18:1(9Z)); CDP-DG(22:6(4Z,7Z,10Z,13Z,16Z,19Z)/22:6(4Z,7Z,10Z,13Z,16Z,19Z)); CL(22:5(4Z,7Z,10Z,13Z,16Z)/18:1(9Z)/22:6(4Z,7Z,10Z,13Z,16Z,19Z)/22:6(4Z,7Z,10Z,13Z,16Z,19Z)); Coenzyme A; Cytidine monophosphate; Cytidine triphosphate; Dihydroxyacetone phosphate; Glycerol 3-phosphate; Hydrogen Ion; LPA(22:5(4Z,7Z,10Z,13Z,16Z)/0:0); NAD; NADH; Oleoyl-CoA; Osbondoyl-CoA; PA(22:5(4Z,7Z,10Z,13Z,16Z)/18:1(9Z)); PG(22:5(4Z,7Z,10Z,13Z,16Z)/18:1(9Z)); PGP(22:5(4Z,7Z,10Z,13Z,16Z)/18:1(9Z)); Phosphate; Pyrophosphate; Water

Reactions and transport:
1. NADH + Dihydroxyacetone phosphate + Hydrogen Ion => NAD + Glycerol 3-phosphate; catalyst: Glycerol-3-phosphate dehydrogenase [NAD(+)], cytoplasmic (GPD1)
2. Osbondoyl-CoA + Glycerol 3-phosphate => Coenzyme A + LPA(22:5(4Z,7Z,10Z,13Z,16Z)/0:0); catalyst: Glycerol-3-phosphate acyltransferase 1, mitochondrial (GPAM)
3. Oleoyl-CoA + LPA(22:5(4Z,7Z,10Z,13Z,16Z)/0:0) => Coenzyme A + PA(22:5(4Z,7Z,10Z,13Z,16Z)/18:1(9Z)); catalyst: 1-acyl-sn-glycerol-3-phosphate acyltransferase epsilon (AGPAT5)
4. PA(22:5(4Z,7Z,10Z,13Z,16Z)/18:1(9Z)) + Cytidine triphosphate => CDP-DG(22:5(4Z,7Z,10Z,13Z,16Z)/18:1(9Z)) + Pyrophosphate; catalyst: Phosphatidate cytidylyltransferase 2 (CDS2); EC 2.7.7.41
5. CDP-DG(22:5(4Z,7Z,10Z,13Z,16Z)/18:1(9Z)) + Glycerol 3-phosphate => Cytidine monophosphate + PGP(22:5(4Z,7Z,10Z,13Z,16Z)/18:1(9Z)); catalyst: CDP-diacylglycerol--glycerol-3-phosphate 3-phosphatidyltransferase, mitochondrial (PGS1); EC 2.7.8.5
6. Water + PGP(22:5(4Z,7Z,10Z,13Z,16Z)/18:1(9Z)) => PG(22:5(4Z,7Z,10Z,13Z,16Z)/18:1(9Z)) + Phosphate; catalyst: Phosphatidylglycerophosphatase and protein-tyrosine phosphatase 1 (PTPMT1)
7. PG(22:5(4Z,7Z,10Z,13Z,16Z)/18:1(9Z)) + CDP-DG(22:6(4Z,7Z,10Z,13Z,16Z,19Z)/22:6(4Z,7Z,10Z,13Z,16Z,19Z)) => Cytidine monophosphate + CL(22:5(4Z,7Z,10Z,13Z,16Z)/18:1(9Z)/22:6(4Z,7Z,10Z,13Z,16Z,19Z)/22:6(4Z,7Z,10Z,13Z,16Z,19Z)); catalyst: Cardiolipin synthase (CRLS1)

Linked pathways:
Glycolysis via Dihydroxyacetone phosphate

References:
PMID 16678169, PMID 21173190, PMID 22409430, PMID 18238778, PMID 16460752, PMID 24549054, PMID 7772607, PMID 14702039, PMID 17974005